# De Novo Triacylglycerol Biosynthesis TG(i-21:0/i-24:0/19:0) (SMP0041558, PW042462)

Organism: Homo sapiens
Category: Metabolic

## Reactions and transport
1. NADH + Dihydroxyacetone phosphate + Hydrogen Ion => NAD + Glycerol 3-phosphate; enzyme: Glycerol-3-phosphate dehydrogenase [NAD(+)], cytoplasmic (GPD1)
2. Isoheneicosanoyl-CoA + Glycerol 3-phosphate => Coenzyme A + LPA(i-21:0/0:0); enzyme: Glycerol-3-phosphate acyltransferase 1, mitochondrial (GPAM)
3. Isotetracosanoyl-CoA + LPA(i-21:0/0:0) => Coenzyme A + PA(i-21:0/i-24:0); enzyme: 1-acyl-sn-glycerol-3-phosphate acyltransferase alpha (AGPAT1)
4. Water + PA(i-21:0/i-24:0) => DG(i-21:0/i-24:0/0:0) + Phosphate; enzyme: Phosphatidate phosphatase LPIN1 (LPIN1)
5. DG(i-21:0/i-24:0/0:0) + Nonadecanoyl-CoA => Coenzyme A + TG(i-21:0/i-24:0/19:0); enzyme: Diacylglycerol O-acyltransferase 1 (DGAT1)

## Linked pathways
Glycolysis via Dihydroxyacetone phosphate

## Proteins
Glycerol-3-phosphate acyltransferase 1, mitochondrial (GPAM, Q9HCL2); Glycerol-3-phosphate dehydrogenase [NAD(+)], cytoplasmic (GPD1, P21695); 1-acyl-sn-glycerol-3-phosphate acyltransferase alpha (AGPAT1, Q99943); Diacylglycerol O-acyltransferase 1 (DGAT1, O75907); Phosphatidate phosphatase LPIN1 (LPIN1, Q14693)

## Metabolites
Coenzyme A; DG(i-21:0/i-24:0/0:0); Dihydroxyacetone phosphate; Glycerol 3-phosphate; Hydrogen Ion; Isoheneicosanoyl-CoA; Isotetracosanoyl-CoA; LPA(i-21:0/0:0); NAD; NADH; Nonadecanoyl-CoA; PA(i-21:0/i-24:0); Phosphate; TG(i-21:0/i-24:0/19:0); Water

## Summary
A triglyceride (TG, triacylglycerol, TAG, or triacylglyceride) is an ester derived from glycerol and three fatty acids. Triglycerides are the main constituents of body fat in humans and other animals, as well as vegetable fat. They are also present in the blood to enable the bidirectional transference of adipose fat and blood glucose from the liver, and are a major component of human skin oils. (Wikipedia) De novo biosynthesis of triglycerides is also known as the phosphatidic acid pathway, and it is mainly associated with the liver and adipose tissue. All membrane-localized enzymes are coloured dark green in the image. First, dihydroxyacetone phosphate (or glycerone phosphate) from glycolysis is used by the cytosolic enzyme glycerol-3-phosphate dehydrogenase [NAD(+)] to synthesize sn-glycerol 3-phosphate. Second, the mitochondrial outer membrane enzyme glycerol-3-phosphate acyltransferase esterifies an acyl-group to the sn-1 position of sn-glycerol 3-phosphate to form 1-acyl-sn-glycerol 3-phosphate (lysophosphatidic acid or LPA). The next three steps are localized to the endoplasmic reticulum membrane. The enzyme 1-acyl-sn-glycerol-3-phosphate acyltransferase converts LPA into phosphatidic acid (1,2-diacyl-sn-glycerol 3-phosphate) by esterifying an acyl-group to the sn-2 position of the glycerol backbone. Next, magnesium-dependent phosphatidate phosphatase catalyzes the conversion of phosphatidic acid into diacylglycerol. Last, the enzyme diacylglycerol O-acyltransferase synthesizes triacylglycerol from diacylglycerol and a fatty acyl-CoA.

## References
PMID 18238778, PMID 21873652, PMID 16214399, PMID 8944226, PMID 24549054, PMID 7772607, PMID 14702039, PMID 17974005